Glycerolipid metabolism in Bacillus subtilis
Subsystem of 1423.0 (lanl/friendlyNets), a genome-scale metabolic model of Bacillus subtilis. It holds 3 reactions and 8 genes.
The model file names no subsystems; reactions are grouped by the subsystem or pathway that their identifiers have in BiGG, VMH, KEGG or MetaCyc, so a group may be only a fragment of its pathway.

1. ATP:glycerol 3-phosphotransferase (rxn00615_c0), EC 2.7.1.30
   ATP + Glycerol → ADP + H+ + Glycerol-3-phosphate  (cytosol)
   Genes: WP_003233384.1

2. Glycerol:NAD+ oxidoreductase (rxn00763_c0), EC 1.1.1.-, 1.1.1.1, 1.1.1.21
   NAD + Glycerol ⇌ NADH + H+ + D-Glyceraldehyde  (cytosol)
   Genes: WP_014480388.1 or WP_014479971.1

3. D-Glyceraldehyde:NAD+ oxidoreductase (rxn01286_c0), EC 1.2.1.3
   H2O + NAD + D-Glyceraldehyde → NADH + 2 H+ + Glycerate  (cytosol)
   Genes: WP_264099393.1 or WP_015714095.1 or WP_264099369.1 or WP_264099554.1 or WP_085185482.1